# Cyanate Degradation (SMP0345418)

Organism: Bacteroides sp. 1_1_30
Category: Metabolite Pathway / Metabolic
Propagated by homology from SMP0002111

## Description
The cyanate degradation pathway begins with the transportation of cyanate into the cytosol through a cynX transporter. Once inside the cytosol cyanate reacts with hydrogen carbonate and a hydrogen ion through a cyanase resulting in the release of carbon dioxide and carbamate. Carbamate reacts spontaneously with hydrogen resulting in the release of ammonium and carbon dioxide. Carbon dioxide reacts with water through carbonic anhydrase resulting in the release of hydrogen ion and hydrogen carbonate.